Histidine metabolism in Treponema denticola ATCC 33520
Subsystem of AGORA2 Treponema denticola ATCC 33520, a genome-scale metabolic model of Treponema denticola ATCC 33520, version 2.01. It holds 4 reactions and 4 genes.

- L-histidine → Ammonium + Urocanate in the cytosol. Histidase (EC 4.3.1.3), encoded by HMPREF9722_RS13245.
- H2O + Urocanate → 4-Imidazolone-5-propanoate in the cytosol. Urocanase (EC 4.2.1.49), encoded by HMPREF9722_RS03780.
- 4-Imidazolone-5-propanoate + H2O → N-Formimidoyl-L-glutamate + H+ in the cytosol. Imidazolonepropionase (EC 3.5.2.7), encoded by HMPREF9722_RS02710.
- H2O + imidazole-4-acetaldehyde + NAD+ → 2 H+ + imidazol-4-ylacetate + NADH in the cytosol. Imidazole Acetaldeyde Dehydrogenase (EC 1.2.1.3), encoded by HMPREF9722_RS04210.